One subsystem of Path2Models BMID000000142756, a genome-scale metabolic model of Streptococcus suis D9: 3 reactions and 4 genes.
The model assigns no subsystems; reactions are grouped by the KEGG pathway of their KEGG reaction, so a group may be only a fragment of its pathway. Arrows are two-way because the pipeline did not curate directions.

1. D-alanine:D-alanine ligase (ADP-forming), EC 6.3.2.4
   H(+) + D-alanyl-D-alanine + ADP + phosphate <=> 2 D-alanine zwitterion + ATP  (intracellular)
   Genes: SSUD9_0637
   KEGG R01150

2. alanine racemase, EC 5.1.1.1
   D-alanine zwitterion <=> L-alanine zwitterion  (intracellular)
   Genes: SSUD9_1820
   KEGG R00401

3. D-Alanine:poly(ribitol phosphate) ligase (AMP-forming), EC 6.1.1.13
   H(+) + diphosphate(3-) + AMP + O-D-alanyl-poly(ribitol phosphate) <=> D-alanine zwitterion + poly(ribitol phosphate) + ATP  (intracellular)
   Genes: SSUD9_0807 or SSUD9_0809
   KEGG R02718

Genes: SSUD9_0637, SSUD9_1820, SSUD9_0807, SSUD9_0809

Subsystem: D-Alanine metabolism